2-Oxocarboxylic acid metabolism - Paraburkholderia hospita
KEGG pathway phs01210
Organism: Paraburkholderia hospita (Prokaryotes > Bacteria > Betaproteobacteria > Paraburkholderia)
Genes are placed on KEGG's reference pathway by orthology. The organism may not use every step.
Class: Pathway map

2-Oxocarboxylic acids, also called 2-oxo acids and alpha-keto acids, are the most elementary set of metabolites that includes pyruvate (2-oxopropanoate), 2-oxobutanoate, oxaloacetate (2-oxosuccinate) and 2-oxoglutarate. This diagram illustrates the architecture of chain extension and modification reaction modules for 2-oxocarboxylic acids. The chain extension module RM001 is a tricarboxylic pathway where acetyl-CoA derived carbon is used to extend the chain length by one. The chain modification modules RM002 (including RM032) and RM033, together with a reductive amination step (RC00006 or RC00036), generate basic and branched-chain amino acids, respectively. The modification module RM030 is used in the biosynthesis of glucosinolates, a class of plant secondary metabolites, for conversion to oxime followed by addition of thio-glucose moiety. Furthermore, the chain extension from 2-oxoadipate to 2-oxosuberate is followed by coenzyme B biosynthesis in methonogenic archaea.

## Valine/isoleucine biosynthesis, pyruvate => valine / 2-oxobutanoate => isoleucine (module M00019, complete in this genome)
Step 1: Pyruvate => (S)-2-Acetolactate. (S)-2-Acetolactate + CO2 <=> 2 Pyruvate (R00226, EC 2.2.1.6). Catalysed by acetolactate synthase I/II/III large subunit: ilvB (C2L64_11525), C2L64_11785, C2L64_17860, C2L64_32600, C2L64_33555, ilvB (C2L64_34015); acetolactate synthase I/III small subunit: C2L64_11520.
Step 2: (S)-2-Acetolactate <=> 3-Hydroxy-3-methyl-2-oxobutanoic acid (R05071, EC 1.1.1.86). Catalysed by ketol-acid reductoisomerase: C2L64_11515.
Step 3: 3-Hydroxy-3-methyl-2-oxobutanoic acid => (R)-2,3-Dihydroxy-3-methylbutanoate. (R)-2,3-Dihydroxy-3-methylbutanoate + NADP+ <=> 3-Hydroxy-3-methyl-2-oxobutanoic acid + NADPH + H+ (R04440, EC 1.1.1.86). Catalysed by ketol-acid reductoisomerase: C2L64_11515.
- Alternative to steps 2-3: (S)-2-Acetolactate => (R)-2,3-Dihydroxy-3-methylbutanoate. (R)-2,3-Dihydroxy-3-methylbutanoate + NADP+ <=> (S)-2-Acetolactate + NADPH + H+ (R04439, EC 1.1.1.86). Catalysed by ketol-acid reductoisomerase: C2L64_11515.
Step 4: (R)-2,3-Dihydroxy-3-methylbutanoate => 3-Methyl-2-oxobutanoic acid. (R)-2,3-Dihydroxy-3-methylbutanoate <=> 3-Methyl-2-oxobutanoic acid + H2O (R04441, EC 4.2.1.9). Catalysed by dihydroxy-acid dehydratase: ilvD (C2L64_12465), C2L64_27920.
Step 5: 3-Methyl-2-oxobutanoic acid <=> L-Valine. L-Valine + 2-Oxoglutarate <=> 3-Methyl-2-oxobutanoic acid + L-Glutamate (R01214, EC 2.6.1.42). Catalysed by branched-chain amino acid aminotransferase: C2L64_02525.
Step 6: New starting compound: 2-Oxobutanoate => (S)-2-Aceto-2-hydroxybutanoate. Pyruvate + 2-Oxobutanoate <=> (S)-2-Aceto-2-hydroxybutanoate + CO2 (R08648, EC 2.2.1.6). Catalysed by acetolactate synthase I/II/III large subunit: ilvB, C2L64_11785, C2L64_17860, C2L64_32600, C2L64_33555; acetolactate synthase I/III small subunit: C2L64_11520.
Step 7: (S)-2-Aceto-2-hydroxybutanoate <=> (R)-3-Hydroxy-3-methyl-2-oxopentanoate (R05069, EC 1.1.1.86). Catalysed by ketol-acid reductoisomerase: C2L64_11515.
Step 8: (R)-3-Hydroxy-3-methyl-2-oxopentanoate => (R)-2,3-Dihydroxy-3-methylpentanoate. (R)-2,3-Dihydroxy-3-methylpentanoate + NADP+ <=> (R)-3-Hydroxy-3-methyl-2-oxopentanoate + NADPH + H+ (R05068, EC 1.1.1.86). Catalysed by ketol-acid reductoisomerase: C2L64_11515.
Step 9: (R)-2,3-Dihydroxy-3-methylpentanoate => (S)-3-Methyl-2-oxopentanoic acid. (R)-2,3-Dihydroxy-3-methylpentanoate <=> (S)-3-Methyl-2-oxopentanoic acid + H2O (R05070, EC 4.2.1.9). Catalysed by dihydroxy-acid dehydratase: ilvD, C2L64_27920.
Step 10: (S)-3-Methyl-2-oxopentanoic acid <=> L-Isoleucine. L-Isoleucine + 2-Oxoglutarate <=> (S)-3-Methyl-2-oxopentanoic acid + L-Glutamate (R02199, EC 2.6.1.42). Catalysed by branched-chain amino acid aminotransferase: C2L64_02525.

## Citrate cycle, first carbon oxidation, oxaloacetate => 2-oxoglutarate (module M00010, complete in this genome)
Step 1: Oxaloacetate + Acetyl-CoA => Citrate. Citrate + CoA <=> Acetyl-CoA + H2O + Oxaloacetate (R00351, EC 2.3.3.1, 2.3.3.5). Catalysed by citrate synthase: C2L64_21140, gltA (C2L64_23885), gltA (C2L64_31925), C2L64_39620, C2L64_43240, C2L64_43865, C2L64_49370, C2L64_49575; 2-methylcitrate synthase: C2L64_31975, C2L64_36165.
Step 2: Citrate => Isocitrate. Citrate <=> cis-Aconitate + H2O (R01325, EC 4.2.1.3). Catalysed by aconitate hydratase: acnA (C2L64_31990); aconitate hydratase 2 / 2-methylisocitrate dehydratase: acnB (C2L64_33440). Then: Isocitrate <=> cis-Aconitate + H2O (R01900, EC 4.2.1.3). Catalysed by aconitate hydratase: acnA; aconitate hydratase 2 / 2-methylisocitrate dehydratase: acnB. Alternatively: Citrate <=> Isocitrate (R01324, EC 4.2.1.3). Catalysed by aconitate hydratase: acnA; aconitate hydratase 2 / 2-methylisocitrate dehydratase: acnB.
Step 3: Isocitrate => 2-Oxoglutarate. Isocitrate + NADP+ <=> Oxalosuccinate + NADPH + H+ (R01899, EC 1.1.1.42). Catalysed by isocitrate dehydrogenase: C2L64_03130, C2L64_25760. Then: Oxalosuccinate <=> 2-Oxoglutarate + CO2 (R00268, EC 1.1.1.42). Catalysed by isocitrate dehydrogenase: C2L64_03130, C2L64_25760. Alternatively: Isocitrate + NADP+ <=> 2-Oxoglutarate + CO2 + NADPH + H+ (R00267, EC 1.1.1.42). Catalysed by isocitrate dehydrogenase: C2L64_03130, C2L64_25760. Alternatively: Isocitrate + NAD+ <=> 2-Oxoglutarate + CO2 + NADH + H+ (R00709, EC 1.1.1.41). Catalysed by isocitrate dehydrogenase (NAD+): C2L64_46880.

## Ornithine biosynthesis, glutamate => ornithine (module M00028, complete in this genome)
Step 1: L-Glutamate => N-Acetyl-L-glutamate. Acetyl-CoA + L-Glutamate <=> CoA + N-Acetyl-L-glutamate (R00259, EC 2.3.1.1). Catalysed by glutamate N-acetyltransferase / amino-acid N-acetyltransferase: argJ (C2L64_15855); amino-acid N-acetyltransferase: C2L64_05735.
Step 2: N-Acetyl-L-glutamate => N-Acetyl-L-glutamate 5-phosphate. ATP + N-Acetyl-L-glutamate <=> ADP + N-Acetyl-L-glutamate 5-phosphate (R02649, EC 2.7.2.8). Catalysed by acetylglutamate kinase: argB (C2L64_00305).
Step 3: N-Acetyl-L-glutamate 5-phosphate => N-Acetyl-L-glutamate 5-semialdehyde. N-Acetyl-L-glutamate 5-semialdehyde + Orthophosphate + NADP+ <=> N-Acetyl-L-glutamate 5-phosphate + NADPH + H+ (R03443, EC 1.2.1.38). Catalysed by N-acetyl-gamma-glutamyl-phosphate reductase: argC (C2L64_17075), argC (C2L64_42545).
Step 4: N-Acetyl-L-glutamate 5-semialdehyde => N-Acetylornithine. N-Acetylornithine + 2-Oxoglutarate <=> N-Acetyl-L-glutamate 5-semialdehyde + L-Glutamate (R02283, EC 2.6.1.11). Catalysed by acetylornithine/N-succinyldiaminopimelate aminotransferase: C2L64_03280.
Step 5: N-Acetylornithine => L-Ornithine. N-Acetylornithine + H2O <=> Acetate + L-Ornithine (R00669, EC 3.5.1.16). Catalysed by acetylornithine deacetylase: argE (C2L64_08885), argE (C2L64_42250). Alternatively: N-Acetylornithine + L-Glutamate <=> L-Ornithine + N-Acetyl-L-glutamate (R02282, EC 2.3.1.35). Catalysed by glutamate N-acetyltransferase / amino-acid N-acetyltransferase: argJ.

## Leucine biosynthesis, 2-oxoisovalerate => 2-oxoisocaproate (module M00432, complete in this genome)
Step 1: 3-Methyl-2-oxobutanoic acid + Acetyl-CoA => alpha-Isopropylmalate. alpha-Isopropylmalate + CoA <=> Acetyl-CoA + 3-Methyl-2-oxobutanoic acid + H2O (R01213, EC 2.3.3.13). Catalysed by 2-isopropylmalate synthase: leuA (C2L64_01700), C2L64_11495.
Step 2: alpha-Isopropylmalate => (2R,3S)-3-Isopropylmalate. alpha-Isopropylmalate <=> 2-Isopropylmaleate + H2O (R03968, EC 4.2.1.33). Catalysed by 3-isopropylmalate/(R)-2-methylmalate dehydratase large subunit: leuC (C2L64_20980), C2L64_21075, leuC (C2L64_31915), leuC (C2L64_40845), C2L64_43960; 3-isopropylmalate/(R)-2-methylmalate dehydratase small subunit: leuD (C2L64_20985), C2L64_21080, leuD (C2L64_31905), leuD (C2L64_40850). Then: (2R,3S)-3-Isopropylmalate <=> 2-Isopropylmaleate + H2O (R04001, EC 4.2.1.33). Catalysed by 3-isopropylmalate/(R)-2-methylmalate dehydratase large subunit: leuC, C2L64_21075, C2L64_43960; 3-isopropylmalate/(R)-2-methylmalate dehydratase small subunit: leuD, C2L64_21080.
Step 3: (2R,3S)-3-Isopropylmalate => 4-Methyl-2-oxopentanoate. (2R,3S)-3-Isopropylmalate + NAD+ <=> (2S)-2-Isopropyl-3-oxosuccinate + NADH + H+ (R04426, EC 1.1.1.85). Catalysed by 3-isopropylmalate dehydrogenase: leuB (C2L64_20990), leuB (C2L64_31900). Then: 4-Methyl-2-oxopentanoate + CO2 <=> (2S)-2-Isopropyl-3-oxosuccinate (R01652). Non-enzymatic.

## Isoleucine biosynthesis, pyruvate => 2-oxobutanoate (module M00535, partly present)
Step 1: Pyruvate => (R)-2-Methylmalate. Reaction R07399. No gene is listed for this step.
Step 2: (R)-2-Methylmalate => 2-Methylmaleate. (R)-2-Methylmalate <=> 2-Methylmaleate + H2O (R03896, EC 4.2.1.35). Catalysed by 3-isopropylmalate/(R)-2-methylmalate dehydratase large subunit: leuC, C2L64_21075, C2L64_43960; 3-isopropylmalate/(R)-2-methylmalate dehydratase small subunit: leuD, C2L64_21080.
Step 3: 2-Methylmaleate => D-erythro-3-Methylmalate. 2-Methylmaleate + H2O <=> D-erythro-3-Methylmalate (R03898, EC 4.2.1.35). Catalysed by 3-isopropylmalate/(R)-2-methylmalate dehydratase large subunit: leuC, C2L64_21075, C2L64_43960; 3-isopropylmalate/(R)-2-methylmalate dehydratase small subunit: leuD, C2L64_21080.
Step 4: D-erythro-3-Methylmalate => 2-Oxobutanoate. 2-Oxobutanoate + CO2 + NADH + H+ <=> D-erythro-3-Methylmalate + NAD+ (R00994, EC 1.1.1.85). Catalysed by 3-isopropylmalate dehydrogenase: leuB.

## Further reactions
- L-Aspartate => 4-Phospho-L-aspartate. ATP + L-Aspartate <=> ADP + 4-Phospho-L-aspartate (R00480, EC 2.7.2.4). Catalysed by aspartate kinase: C2L64_06310.
- 4-Phospho-L-aspartate => L-Aspartate 4-semialdehyde. L-Aspartate 4-semialdehyde + Orthophosphate + NADP+ <=> 4-Phospho-L-aspartate + NADPH + H+ (R02291, EC 1.2.1.11). Catalysed by aspartate-semialdehyde dehydrogenase: asd (C2L64_31895).
- 2-Oxoglutarate <=> L-Glutamate. L-Alanine + 2-Oxoglutarate <=> Pyruvate + L-Glutamate (R00258, EC 2.6.1.2). Catalysed by alanine-synthesizing transaminase: C2L64_09235.
- Links 2-Oxoglutarate + L-Phenylalanine and L-Glutamate + Phenylpyruvate. L-Phenylalanine + 2-Oxoglutarate <=> Phenylpyruvate + L-Glutamate (R00694, EC 2.6.1.1). Catalysed by aspartate aminotransferase: C2L64_20850, C2L64_40670.
- Links 2-Oxoglutarate + L-Tyrosine and L-Glutamate + 3-(4-Hydroxyphenyl)pyruvate. L-Tyrosine + 2-Oxoglutarate <=> 3-(4-Hydroxyphenyl)pyruvate + L-Glutamate (R00734, EC 2.6.1.1). Catalysed by aspartate aminotransferase: C2L64_20850, C2L64_40670.
- 2-Oxoglutarate => Succinyl-CoA. 2-Oxoglutarate + CoA + NAD+ <=> Succinyl-CoA + CO2 + NADH + H+ (R08549, EC 1.2.1.105). Catalysed by 2-oxoglutarate dehydrogenase E1 component: sucA (C2L64_10045), sucA (C2L64_34040); dihydrolipoyl dehydrogenase: lpdA (C2L64_05865), lpdA (C2L64_10035), C2L64_25155, lpdA (C2L64_29785); 2-oxoglutarate dehydrogenase E2 component (dihydrolipoamide succinyltransferase): C2L64_10040.
- 2-Oxoadipate => Glutaryl-CoA. 2-Oxoadipate + CoA + NAD+ <=> Glutaryl-CoA + CO2 + NADH + H+ (R01933, EC 1.2.1.-). Catalysed by dihydrolipoyl dehydrogenase: lpdA, C2L64_25155; 2-oxoglutarate dehydrogenase E2 component (dihydrolipoamide succinyltransferase): C2L64_10040.
- 2-Oxoadipate <=> L-2-Aminoadipate. L-2-Aminoadipate + 2-Oxoglutarate <=> 2-Oxoadipate + L-Glutamate (R01939, EC 2.6.1.39). Catalysed by 2-aminoadipate transaminase: C2L64_11950.
- Pyruvate => Acetyl-CoA. Pyruvate + CoA + NAD+ <=> Acetyl-CoA + CO2 + NADH + H+ (R00209, EC 1.2.1.104). Catalysed by pyruvate dehydrogenase E1 component: aceE (C2L64_05855), C2L64_10980; dihydrolipoyl dehydrogenase: lpdA, C2L64_25155; pyruvate dehydrogenase E2 component (dihydrolipoyllysine-residue acetyltransferase): aceF (C2L64_05860), C2L64_21460.
- 3-Methyl-2-oxobutanoic acid => 2-Methylpropanoyl-CoA. 3-Methyl-2-oxobutanoic acid + CoA + NAD+ <=> 2-Methylpropanoyl-CoA + CO2 + NADH + H+ (R01210, EC 1.2.1.25). Catalysed by 2-oxoisovalerate dehydrogenase E1 component subunit alpha: pdhA (C2L64_20320); 2-oxoisovalerate dehydrogenase E1 component subunit beta: C2L64_20325; dihydrolipoyl dehydrogenase: lpdA, C2L64_25155; 2-oxoisovalerate dehydrogenase E2 component (dihydrolipoyl transacylase): C2L64_20330.
- 2-Oxobutanoate <=> (S)-2-Aminobutanoate. (S)-2-Aminobutanoate + 2-Oxoglutarate <=> 2-Oxobutanoate + L-Glutamate (R10991, EC 2.6.1.42). Catalysed by branched-chain amino acid aminotransferase: C2L64_02525.
- (S)-3-Methyl-2-oxopentanoic acid => (S)-2-Methylbutanoyl-CoA. (S)-3-Methyl-2-oxopentanoic acid + CoA + NAD+ <=> (S)-2-Methylbutanoyl-CoA + CO2 + NADH + H+ (R03171, EC 1.2.1.25). Catalysed by 2-oxoisovalerate dehydrogenase E1 component subunit alpha: pdhA; 2-oxoisovalerate dehydrogenase E1 component subunit beta: C2L64_20325; dihydrolipoyl dehydrogenase: lpdA, C2L64_25155; 2-oxoisovalerate dehydrogenase E2 component (dihydrolipoyl transacylase): C2L64_20330.
- Oxaloacetate <=> L-Aspartate. L-Aspartate + 2-Oxoglutarate <=> Oxaloacetate + L-Glutamate (R00355, EC 2.6.1.1). Catalysed by aspartate aminotransferase: C2L64_20850, C2L64_40670.
- alpha-Isopropylmalate => (2R,3S)-3-Isopropylmalate. (2R,3S)-3-Isopropylmalate <=> alpha-Isopropylmalate (R10170, EC 4.2.1.33). Catalysed by 3-isopropylmalate/(R)-2-methylmalate dehydratase large subunit: leuC, C2L64_21075, C2L64_43960; 3-isopropylmalate/(R)-2-methylmalate dehydratase small subunit: leuD, C2L64_21080.
- (2R,3S)-3-Isopropylmalate => 4-Methyl-2-oxopentanoate. (2R,3S)-3-Isopropylmalate + NAD+ <=> 4-Methyl-2-oxopentanoate + CO2 + NADH + H+ (R10052, EC 1.1.1.85). Catalysed by 3-isopropylmalate dehydrogenase: leuB.
- 4-Methyl-2-oxopentanoate <=> L-Leucine. L-Leucine + 2-Oxoglutarate <=> 4-Methyl-2-oxopentanoate + L-Glutamate (R01090, EC 2.6.1.42). Catalysed by branched-chain amino acid aminotransferase: C2L64_02525.
- 4-Methyl-2-oxopentanoate => 3-Methylbutanoyl-CoA. 4-Methyl-2-oxopentanoate + CoA + NAD+ <=> 3-Methylbutanoyl-CoA + CO2 + NADH + H+ (R01651, EC 1.2.1.25). Catalysed by 2-oxoisovalerate dehydrogenase E1 component subunit alpha: pdhA; 2-oxoisovalerate dehydrogenase E1 component subunit beta: C2L64_20325; dihydrolipoyl dehydrogenase: lpdA, C2L64_25155; 2-oxoisovalerate dehydrogenase E2 component (dihydrolipoyl transacylase): C2L64_20330.
- L-Alanine <=> Pyruvate. L-Alanine + Glyoxylate <=> Pyruvate + Glycine (R00369, EC 2.6.1.44, 2.6.1.-). Catalysed by alanine-glyoxylate transaminase / serine-glyoxylate transaminase / serine-pyruvate transaminase: C2L64_14500, C2L64_21730, C2L64_32525; 2-aminoadipate transaminase: C2L64_11950.
- 2-(2'-Methylthio)ethylmalic acid <=> 3-(2'-Methylthio)ethylmalic acid (R08620, EC 4.2.1.170). Catalysed by 3-isopropylmalate/(R)-2-methylmalate dehydratase large subunit: leuC, C2L64_21075, C2L64_43960.
- Links 2-Oxo-5-methylthiopentanoic acid and Homomethionine. 2-Oxo-5-methylthiopentanoic acid + L-Amino acid <=> Homomethionine + 2-Oxo acid (R08622, EC 2.6.1.-). Catalysed by branched-chain amino acid aminotransferase: C2L64_02525.
- 2-(3'-Methylthio)propylmalic acid <=> 3-(3'-Methylthio)propylmalic acid (R08624, EC 4.2.1.170). Catalysed by 3-isopropylmalate/(R)-2-methylmalate dehydratase large subunit: leuC, C2L64_21075, C2L64_43960.
- Links 2-Oxo-6-methylthiohexanoic acid and Dihomomethionine. 2-Oxo-6-methylthiohexanoic acid + L-Amino acid <=> Dihomomethionine + 2-Oxo acid (R08626, EC 2.6.1.-). Catalysed by branched-chain amino acid aminotransferase: C2L64_02525.
- 2-(4'-Methylthio)butylmalic acid <=> 3-(4'-Methylthio)butylmalic acid (R08628, EC 4.2.1.170). Catalysed by 3-isopropylmalate/(R)-2-methylmalate dehydratase large subunit: leuC, C2L64_21075, C2L64_43960.
- 2-(5'-Methylthio)pentylmalic acid <=> 3-(5'-Methylthio)pentylmalic acid (R08634, EC 4.2.1.170). Catalysed by 3-isopropylmalate/(R)-2-methylmalate dehydratase large subunit: leuC, C2L64_21075, C2L64_43960.
- 2-(6'-Methylthio)hexylmalic acid <=> 3-(6'-Methylthio)hexylmalic acid (R08641, EC 4.2.1.170). Catalysed by 3-isopropylmalate/(R)-2-methylmalate dehydratase large subunit: leuC, C2L64_21075, C2L64_43960.
- 2-(7'-Methylthio)heptylmalic acid <=> 3-(7'-Methylthio)heptylmalic acid (R08645, EC 4.2.1.170). Catalysed by 3-isopropylmalate/(R)-2-methylmalate dehydratase large subunit: leuC, C2L64_21075, C2L64_43960.

## Modules complete in this genome
- Valine/isoleucine biosynthesis, pyruvate => valine / 2-oxobutanoate => isoleucine (M00019)
- Ornithine biosynthesis, glutamate => ornithine (M00028)
- Citrate cycle, first carbon oxidation, oxaloacetate => 2-oxoglutarate (M00010)
- Citrate cycle, second carbon oxidation, 2-oxoglutarate => oxaloacetate (M00011)
- Leucine biosynthesis, 2-oxoisovalerate => 2-oxoisocaproate (M00432)
- Pyruvate oxidation, pyruvate => acetyl-CoA (M00307)

## Related pathways
- Citrate cycle (TCA cycle); Arginine biosynthesis; Alanine, aspartate and glutamate metabolism; Glycine, serine and threonine metabolism; Cysteine and methionine metabolism; Valine, leucine and isoleucine biosynthesis; Lysine biosynthesis; Lysine degradation; Pyruvate metabolism; Propanoate metabolism; Methane metabolism
